Fatty acid biosynthesis in Methanobacterium sp. (strain SWAN-1)
Subsystem of Path2Models BMID000000141460, a genome-scale metabolic model of Methanobacterium sp. (strain SWAN-1). It holds 1 reaction and 1 gene.
The model assigns no subsystems; reactions are grouped by the KEGG pathway of their KEGG reaction, so a group may be only a fragment of its pathway. Arrows are two-way because the pipeline did not curate directions.

- diphosphate(3-) + AMP + palmitoyl-CoA <-> palmitate + CoA + ATP in the intracellular. Palmitate:CoA ligase (AMP-forming) (EC 6.2.1.12, 6.2.1.3), encoded by MSWAN_RS10730 [MSWAN_2166].